Cardiolipin Biosynthesis CL(12:0/19:0/i-21:0/23:0) (SMP0191449)

Organism: Homo sapiens
Category: Metabolite Pathway / Metabolic

Summary:
Cardiolipin (CL) is an important component of the inner mitochondrial membrane where it constitutes about 20% of the total lipid composition. It is essential for the optimal function of numerous enzymes that are involved in mitochondrial energy metabolism (Wikipedia). Cardiolipin biosynthesis occurs mainly in the mitochondria, but there also exists an alternative synthesis route for CDP-diacylglycerol that takes place in the endoplasmic reticulum. This second route may supplement this pathway. All membrane-localized enzymes are coloured dark green in the image. First, dihydroxyacetone phosphate (or glycerone phosphate) from glycolysis is used by the cytosolic enzyme glycerol-3-phosphate dehydrogenase [NAD(+)] to synthesize sn-glycerol 3-phosphate. Second, the mitochondrial outer membrane enzyme glycerol-3-phosphate acyltransferase esterifies an acyl-group to the sn-1 position of sn-glycerol 3-phosphate to form 1-acyl-sn-glycerol 3-phosphate (lysophosphatidic acid or LPA). Third, the enzyme 1-acyl-sn-glycerol-3-phosphate acyltransferase converts LPA into phosphatidic acid (PA or 1,2-diacyl-sn-glycerol 3-phosphate) by esterifying an acyl-group to the sn-2 position of the glycerol backbone. PA is then transferred to the inner mitochondrial membrane to continue cardiolipin synthesis. Fourth, magnesium-dependent phosphatidate cytidylyltransferase catalyzes the conversion of PA into CDP-diacylglycerol. Fifth, CDP-diacylglycerol--glycerol-3-phosphate 3-phosphatidyltransferase synthesizes phosphatidylglycerophosphate (PGP). Sixth, phosphatidylglycerophosphatase and protein-tyrosine phosphatase dephosphorylates PGP to form phosphatidylglycerol (PG). Last, cardiolipin synthase catalyzes the synthesis of cardiolipin by transferring a phosphatidyl group from a second CDP-diacylglycerol to PG. It requires a divalent metal cation cofactor.

References:
PMID 16678169, PMID 21173190, PMID 22409430, PMID 18238778, PMID 16460752, PMID 24549054, PMID 7772607, PMID 14702039, PMID 17974005